AGORA2 Corynebacterium glucuronolyticum ATCC 51867: Phenylalanine metabolism
Organism: Corynebacterium glucuronolyticum ATCC 51867
11 reactions and 16 genes.

1. 3-deoxy-D-arabino-heptulosonate 7-phosphate synthetase, EC 4.1.2.15
   D-Erythrose 4-phosphate + H2O + Phosphoenolpyruvate -> 2-Dehydro-3-deoxy-D-arabino-heptonate 7-phosphate + phosphate  (cytosol)
   Genes: unknown genes and g.2213.peg.341

2. 3-dehydroquinate synthase, EC 4.2.3.4
   2-Dehydro-3-deoxy-D-arabino-heptonate 7-phosphate -> 3-Dehydroquinate + phosphate  (cytosol)
   Genes: g.2213.peg.2382

3. 3-dehydroquinate dehydratase, irreversible, EC 4.2.1.10
   3-Dehydroquinate -> 3-Dehydroshikimate + H2O  (cytosol)
   Genes: g.2213.peg.2186

4. shikimate dehydrogenase, EC 1.1.1.25
   3-Dehydroshikimate + H+ + NADPH <-> NADP+ + Shikimate  (cytosol)
   Genes: g.2213.peg.2166 or g.2213.peg.1714

5. shikimate kinase, EC 2.7.1.71
   ATP + Shikimate -> ADP + H+ + Shikimate 5-phosphate  (cytosol)
   Genes: 548477.4.peg.643

6. 3-phosphoshikimate 1-carboxyvinyltransferase, EC 2.5.1.19
   Phosphoenolpyruvate + Shikimate 5-phosphate <-> 5-O-(1-Carboxyvinyl)-3-phosphoshikimate + phosphate  (cytosol)
   Genes: 548477.4.peg.1383

7. chorismate synthase, EC 4.2.3.5
   5-O-(1-Carboxyvinyl)-3-phosphoshikimate -> chorismate + phosphate  (cytosol)
   Genes: 548477.4.peg.642

8. chorismate mutase, EC 5.4.99.5
   chorismate -> Prephenate  (cytosol)
   Genes: 548477.4.peg.2109

9. L-arogenate:2-oxoglutarate aminotransferase, EC 2.6.1.57
   L-Arogenate + Oxaloacetate <-> L-aspartate + Prephenate  (cytosol)
   Genes: 548477.4.peg.1097 or 548477.4.peg.1354 or 548477.4.peg.1793 or 548477.4.peg.75

10. prephenate dehydratase, EC 4.2.1.51
   H+ + Prephenate -> CO2 + H2O + keto-phenylpyruvate  (cytosol)
   Genes: 548477.4.peg.43

11. Phenylalanine Transaminase, EC 2.6.1.1, 2.6.1.42, 2.6.1.5, 2.6.1.57, 2.6.1.58, 2.6.1.9
   2-Oxoglutarate + L-phenylalanine <-> L-glutamate + keto-phenylpyruvate  (cytosol)
   Genes: 548477.4.1097.peg or 548477.4.1793.peg